ECOR50_model (tsuruubi/ECORMA): Oxidative Phosphorylation
Organism: an organism or community that the file does not name
52 reactions and 109 genes.
The model file names no subsystems; reactions are grouped by the subsystem or pathway that their identifiers have in BiGG, VMH, KEGG or MetaCyc, so a group may be only a fragment of its pathway.

reaction | equation | compartment | EC | gene rule | PMID
ATP synthase (four protons for one ATP) (periplasm) | ADP [cytosol] + 4 H+ [periplasm] + Phosphate [cytosol] ⇌ ATP [cytosol] + H2O [cytosol] + 3 H+ [cytosol] | several | 3.6.3.14 | (ECOR50_cds_2928 and ECOR50_cds_2929 and ECOR50_cds_2930 and ECOR50_cds_2932 and ECOR50_cds_2933) or (ECOR50_cds_2927 and ECOR50_cds_2928 and ECOR50_cds_2929 and ECOR50_cds_2930 and ECOR50_cds_2931 and ECOR50_cds_2932 and ECOR50_cds_2933 and ECOR50_cds_2934) or (ECOR50_cds_2927 and ECOR50_cds_2928 and ECOR50_cds_2929 and ECOR50_cds_2930 and ECOR50_cds_2931 and ECOR50_cds_2932 and ECOR50_cds_2933 and ECOR50_cds_2934 and ECOR50_cds_2935) | -
Calcium transport via ABC system | ATP [cytosol] + Calcium [extracellular space] + H2O [cytosol] → ADP [cytosol] + Calcium [cytosol] + H+ [cytosol] + Phosphate [cytosol] | several | 3.6.3.8 | - | -
Cytochrome oxidase bd (ubiquinol-8: 2 protons) (periplasm) | 2 H+ [cytosol] + 0.5 O2 [cytosol] + Ubiquinol-8 [cytosol] → H2O [cytosol] + 2 H+ [periplasm] + Ubiquinone-8 [cytosol] | several | - | ECOR50_cds_2277 or (ECOR50_cds_2277 and ECOR50_cds_2278) or (ECOR50_cds_3210 and ECOR50_cds_3211) or (ECOR50_cds_3209 and ECOR50_cds_3210 and ECOR50_cds_3211) | -
Cytochrome oxidase bo3 (ubiquinol-8: 4 protons) (periplasm) | 4 H+ [cytosol] + 0.5 O2 [cytosol] + Ubiquinol-8 [cytosol] → H2O [cytosol] + 4 H+ [periplasm] + Ubiquinone-8 [cytosol] | several | - | (ECOR50_cds_4599 and ECOR50_cds_4600) or (ECOR50_cds_4598 and ECOR50_cds_4599 and ECOR50_cds_4600 and ECOR50_cds_4601) | -
Formate dehydrogenase (quinone-8) (periplasm) | Formate [periplasm] + 2 H+ [cytosol] + Ubiquinone-8 [cytosol] → CO2 [periplasm] + H+ [periplasm] + Ubiquinol-8 [cytosol] | several | - | (ECOR50_cds_2520 and ECOR50_cds_2521 and ECOR50_cds_2522) or (ECOR50_cds_2520 and ECOR50_cds_2521 and ECOR50_cds_4507) or (ECOR50_cds_4507 and ECOR50_cds_4508 and ECOR50_cds_4509) | -
Formate dehydrogenase (quinone-8) (periplasm) | Formate [periplasm] + 2 H+ [cytosol] + Ubiquinone-8 [cytosol] → CO2 [cytosol] + H+ [periplasm] + Ubiquinol-8 [cytosol] | several | 1.2.2.1 | (ECOR50_cds_2520 and ECOR50_cds_2521) or (ECOR50_cds_4507 and ECOR50_cds_4508 and ECOR50_cds_4509) | -
Glycerol-3-phosphate dehydrogenase (ubiquinone-8) | Glycerol 3-phosphate + Ubiquinone-8 → Dihydroxyacetone phosphate + Ubiquinol-8 | cytosol | - | ECOR50_cds_1260 or (ECOR50_cds_0541 and ECOR50_cds_0543) or (ECOR50_cds_0541 and ECOR50_cds_0542 and ECOR50_cds_0543) | -
Glucose dehydrogenase (ubiquinone-8 as acceptor) (periplasm) | D-Glucose [periplasm] + H2O [periplasm] + Ubiquinone-8 [cytosol] → D-Gluconate [periplasm] + H+ [periplasm] + Ubiquinol-8 [cytosol] | several | - | ECOR50_cds_0709 or ECOR50_cds_1588 | -
Hydrogenase (ubiquinone-8: 2 protons) (periplasm) | Hydrogen [cytosol] + 2 H+ [cytosol] + Ubiquinone-8 [cytosol] → 2 H+ [periplasm] + Ubiquinol-8 [cytosol] | several | - | (ECOR50_cds_1105 and ECOR50_cds_1108) or (ECOR50_cds_2271 and ECOR50_cds_2272) or (ECOR50_cds_2271 and ECOR50_cds_2272 and ECOR50_cds_2273) or (ECOR50_cds_2788 and ECOR50_cds_2789 and ECOR50_cds_2791) or (ECOR50_cds_1105 and ECOR50_cds_1106 and ECOR50_cds_1107 and ECOR50_cds_1108) or (ECOR50_cds_2355 and ECOR50_cds_2786 and ECOR50_cds_2787 and ECOR50_cds_2788 and ECOR50_cds_2790 and ECOR50_cds_2791) or (ECOR50_cds_2786 and ECOR50_cds_2787 and ECOR50_cds_2788 and ECOR50_cds_2789 and ECOR50_cds_2790 and ECOR50_cds_2791) | -
D-lactate dehydrogenase | D-Lactate + Ubiquinone-8 → Pyruvate + Ubiquinol-8 | cytosol | - | ECOR50_cds_3665 | -
Pyruvate oxidase | H2O + Pyruvate + Ubiquinone-8 → Acetate + CO2 + Ubiquinol-8 | cytosol | - | ECOR50_cds_1625 | -
L-Lactate dehydrogenase (ubiquinone) | L-Lactate + Ubiquinone-8 → Pyruvate + Ubiquinol-8 | cytosol | 1.1.2.3 | ECOR50_cds_2878 or (ECOR50_cds_1743 and ECOR50_cds_1744 and ECOR50_cds_1745) | -
NADH dehydrogenase (ubiquinone-8 & 3 protons) (periplasm) | 4 H+ [cytosol] + NADH [cytosol] + Ubiquinone-8 [cytosol] → 3 H+ [periplasm] + NAD+ [cytosol] + Ubiquinol-8 [cytosol] | several | 1.6.5.3 | (ECOR50_cds_0499 and ECOR50_cds_0502 and ECOR50_cds_0504 and ECOR50_cds_0505 and ECOR50_cds_0507) or (ECOR50_cds_0498 and ECOR50_cds_0499 and ECOR50_cds_0500 and ECOR50_cds_0501 and ECOR50_cds_0502 and ECOR50_cds_0504 and ECOR50_cds_0505 and ECOR50_cds_0506 and ECOR50_cds_0507 and ECOR50_cds_0508 and ECOR50_cds_0509) or (ECOR50_cds_0498 and ECOR50_cds_0499 and ECOR50_cds_0500 and ECOR50_cds_0501 and ECOR50_cds_0502 and ECOR50_cds_0503 and ECOR50_cds_0504 and ECOR50_cds_0505 and ECOR50_cds_0506 and ECOR50_cds_0507 and ECOR50_cds_0508 and ECOR50_cds_0509) or (ECOR50_cds_0499 and ECOR50_cds_0500 and ECOR50_cds_0501 and ECOR50_cds_0502 and ECOR50_cds_0503 and ECOR50_cds_0504 and ECOR50_cds_0505 and ECOR50_cds_0506 and ECOR50_cds_0507 and ECOR50_cds_0508 and ECOR50_cds_0509 and ECOR50_cds_0510) or (ECOR50_cds_0498 and ECOR50_cds_0499 and ECOR50_cds_0500 and ECOR50_cds_0501 and ECOR50_cds_0502 and ECOR50_cds_0503 and ECOR50_cds_0504 and ECOR50_cds_0505 and ECOR50_cds_0506 and ECOR50_cds_0507 and ECOR50_cds_0508 and ECOR50_cds_0509 and ECOR50_cds_0510) | -
NADH dehydrogenase (ubiquinone-8 ) | H+ + NADH + Ubiquinone-8 → NAD+ + Ubiquinol-8 | cytosol | - | ECOR50_cds_0789 or ECOR50_cds_1996 or ECOR50_cds_2913 or ECOR50_cds_3551 | -
NADPH Quinone Reductase (Ubiquinone-8) | H+ + NADPH + Ubiquinone-8 → NADP+ + Ubiquinol-8 | cytosol | - | ECOR50_cds_1072 or ECOR50_cds_3920 | -
NAD transhydrogenase | NAD+ + NADPH → NADH + NADP+ | cytosol | 1.6.1.1, 1.6.1.2, 1.6.1.3 | ECOR50_cds_3961 or (ECOR50_cds_0354 and ECOR50_cds_0355) | -
Nitrate reductase (Ubiquinol-8) (periplasm) | 2 H+ [cytosol] + Nitrate [cytosol] + Ubiquinol-8 [cytosol] → H2O [cytosol] + 2 H+ [periplasm] + Nitrite [cytosol] + Ubiquinone-8 [cytosol] | several | - | ECOR50_cds_4499 or (ECOR50_cds_4497 and ECOR50_cds_4499 and ECOR50_cds_4500) or (ECOR50_cds_4777 and ECOR50_cds_4778 and ECOR50_cds_4780) or (ECOR50_cds_4497 and ECOR50_cds_4498 and ECOR50_cds_4499 and ECOR50_cds_4500) or (ECOR50_cds_4777 and ECOR50_cds_4778 and ECOR50_cds_4779 and ECOR50_cds_4780) | -
Nitrite Reductase (NADH) | 5 H+ + 3 NADH + Nitrite → 2 H2O + 3 NAD+ + Ammonium | cytosol | 1.7.1.15, 1.7.1.4 | ECOR50_cds_1201 or (ECOR50_cds_1201 and ECOR50_cds_1202) | -
Polyphosphate kinase | ATP + Phosphate → ADP + Diphosphate | cytosol | - | ECOR50_cds_2370 | -
Polyphosphate kinase | ATP + Diphosphate → ADP + Inorganic triphosphate | cytosol | - | ECOR50_cds_2370 | -
Quinol monooxygenase (Ubiquinol-8) | 2 O2 + Ubiquinol-8 → 2 H+ + 2 Superoxide anion + Ubiquinone-8 | cytosol | - | ECOR50_cds_1071 | -
Succinate dehyrdogenase | FADH2 + Ubiquinone-8 → FAD + Ubiquinol-8 | cytosol | - | ECOR50_cds_0254 and ECOR50_cds_4192 | -
Succinate dehydrogenase (irreversible) | Ubiquinone-8 + Succinate → Fumarate + Ubiquinol-8 | cytosol | - | (ECOR50_cds_3233 and ECOR50_cds_3234) or (ECOR50_cds_3233 and ECOR50_cds_3234 and ECOR50_cds_3235) or (ECOR50_cds_3233 and ECOR50_cds_3234 and ECOR50_cds_3235 and ECOR50_cds_3236) | -
NAD(P) transhydrogenase (periplasm) | 2 H+ [periplasm] + NADH [cytosol] + NADP+ [cytosol] → 2 H+ [cytosol] + NAD+ [cytosol] + NADPH [cytosol] | several | 1.6.1.1 | ECOR50_cds_0354 and ECOR50_cds_0355 | -
Thioredoxin reductase (NADPH) | H+ + NADPH + Oxidized thioredoxin → NADP+ + Reduced thioredoxin | cytosol | 1.6.4.5, 1.8.1.9 | ECOR50_cds_1448 or ECOR50_cds_3433 or ECOR50_cds_3685 or (ECOR50_cds_1448 and ECOR50_cds_1642) or (ECOR50_cds_1642 and ECOR50_cds_3608) | -
Trithionate Reductase | Ubiquinol-8 [cytosol] + Trithionate [extracellular space] → 4 H+ [cytosol] + Ubiquinone-8 [cytosol] + Sulfite [extracellular space] + Thiosulfate [extracellular space] | several | - | ECOR50_cds_0279 | -
Crotonobetainyl-CoA: carnitine CoA transferase | L-Carnitine + Crotonobetainyl-CoA ⇌ L-Carnitinyl-CoA + Crotonobetaine | cytosol | 2.8.3.21 | ECOR50_cds_0797 | -
Carnityl-CoA dehydratse | L-Carnitinyl-CoA ⇌ Crotonobetainyl-CoA + H2O | cytosol | 4.2.1.149 | ECOR50_cds_0799 | -
Cytochrome oxidase bd (menaquinol-8: 2 protons) (periplasm) | 2 H+ [cytosol] + Menaquinol 8 [cytosol] + 0.5 O2 [cytosol] → H2O [cytosol] + 2 H+ [periplasm] + Menaquinone 8 [cytosol] | several | - | ECOR50_cds_2277 or (ECOR50_cds_2277 and ECOR50_cds_2278) | -
Formate Dehydrogenase (menaquinone-8) (periplasm) | Formate [periplasm] + 2 H+ [cytosol] + Menaquinone 8 [cytosol] → CO2 [periplasm] + H+ [periplasm] + Menaquinol 8 [cytosol] | several | - | (ECOR50_cds_2520 and ECOR50_cds_2521 and ECOR50_cds_2522) or (ECOR50_cds_2520 and ECOR50_cds_2521 and ECOR50_cds_4507) or (ECOR50_cds_4507 and ECOR50_cds_4508 and ECOR50_cds_4509) | -
Dimethyl sulfoxide reductase (Menaquinol 8) (periplasm) | Dimethyl sulfoxide [periplasm] + Menaquinol 8 [cytosol] → Dimethyl sulfide [periplasm] + H2O [periplasm] + Menaquinone 8 [cytosol] | several | - | ECOR50_cds_0073 or ECOR50_cds_0279 or (ECOR50_cds_0370 and ECOR50_cds_0371 and ECOR50_cds_1649) or (ECOR50_cds_1648 and ECOR50_cds_1649 and ECOR50_cds_1650) | -
Formate Dehydrogenase (menaquinone-8) (periplasm) | Formate [periplasm] + 2 H+ [cytosol] + Menaquinone 8 [cytosol] → CO2 [cytosol] + H+ [periplasm] + Menaquinol 8 [cytosol] | several | 1.2.2.1 | (ECOR50_cds_2520 and ECOR50_cds_2521) or (ECOR50_cds_4507 and ECOR50_cds_4508 and ECOR50_cds_4509) | -
Nitrate reductase (Menaquinol-8) (periplasm) | 2 H+ [cytosol] + Menaquinol 8 [cytosol] + Nitrate [cytosol] → H2O [cytosol] + 2 H+ [periplasm] + Menaquinone 8 [cytosol] + Nitrite [cytosol] | several | - | ECOR50_cds_4499 or (ECOR50_cds_4497 and ECOR50_cds_4499 and ECOR50_cds_4500) or (ECOR50_cds_4777 and ECOR50_cds_4778 and ECOR50_cds_4780) or (ECOR50_cds_4497 and ECOR50_cds_4498 and ECOR50_cds_4499 and ECOR50_cds_4500) or (ECOR50_cds_4777 and ECOR50_cds_4778 and ECOR50_cds_4779 and ECOR50_cds_4780) | -
Glycerol-3-phosphate dehydrogenase (menaquinone-8) | Glycerol 3-phosphate + Menaquinone 8 → Dihydroxyacetone phosphate + Menaquinol 8 | cytosol | - | (ECOR50_cds_0541 and ECOR50_cds_0543) or (ECOR50_cds_0541 and ECOR50_cds_0542 and ECOR50_cds_0543) | -
Quinol monooxygenase (menaquinol 8) | Menaquinol 8 + 2 O2 → 2 H+ + Menaquinone 8 + 2 Superoxide anion | cytosol | - | ECOR50_cds_1071 | -
Hydrogenase (menaquinone8: 2 protons) (periplasm) | Hydrogen [cytosol] + 2 H+ [cytosol] + Menaquinone 8 [cytosol] → 2 H+ [periplasm] + Menaquinol 8 [cytosol] | several | - | (ECOR50_cds_1105 and ECOR50_cds_1108) or (ECOR50_cds_2271 and ECOR50_cds_2272) or (ECOR50_cds_2271 and ECOR50_cds_2272 and ECOR50_cds_2273) or (ECOR50_cds_1105 and ECOR50_cds_1106 and ECOR50_cds_1107 and ECOR50_cds_1108) | -
Tetrathionate Dehydrogenase menaquinone 8  periplasm | Menaquinol 8 [cytosol] + Tetrathionate [periplasm] → 2 H+ [periplasm] + Menaquinone 8 [cytosol] + 2 Thiosulfate [periplasm] | several | - | ECOR50_cds_0279 | -
L-Lactate dehydrogenase (menaquinone) | L-Lactate + Menaquinone 8 → Menaquinol 8 + Pyruvate | cytosol | 1.1.2.3 | ECOR50_cds_2878 or (ECOR50_cds_1743 and ECOR50_cds_1744 and ECOR50_cds_1745) | -
Trimethylamine N-oxide reductase (menaquinol 8) (periplasm) | H+ [periplasm] + Menaquinol 8 [cytosol] + Trimethylamine N-oxide [periplasm] → H2O [periplasm] + Menaquinone 8 [cytosol] + Trimethylamine [periplasm] | several | - | ECOR50_cds_0073 or (ECOR50_cds_2290 and ECOR50_cds_2291) | -
NADH dehydrogenase (menaquinone-8 & 0 protons) | H+ + Menaquinone 8 + NADH → Menaquinol 8 + NAD+ | cytosol | - | ECOR50_cds_0789 or ECOR50_cds_1996 or ECOR50_cds_2913 or ECOR50_cds_3551 | -
Thiosulfate Dehydrogenase menaquinone 8  periplasm | 2 H+ [periplasm] + Menaquinol 8 [cytosol] + Thiosulfate [periplasm] → Hydrogen sulfide [periplasm] + 2 H+ [cytosol] + Menaquinone 8 [cytosol] + Sulfite [periplasm] | several | - | ECOR50_cds_0282 and ECOR50_cds_0283 | -
NADH dehydrogenase (menaquinone-8 & 3 protons) (periplasm) | 4 H+ [cytosol] + Menaquinone 8 [cytosol] + NADH [cytosol] → 3 H+ [periplasm] + Menaquinol 8 [cytosol] + NAD+ [cytosol] | several | 1.6.5.3 | (ECOR50_cds_0499 and ECOR50_cds_0502 and ECOR50_cds_0504 and ECOR50_cds_0505 and ECOR50_cds_0507) or (ECOR50_cds_0498 and ECOR50_cds_0499 and ECOR50_cds_0500 and ECOR50_cds_0501 and ECOR50_cds_0502 and ECOR50_cds_0504 and ECOR50_cds_0505 and ECOR50_cds_0506 and ECOR50_cds_0507 and ECOR50_cds_0508 and ECOR50_cds_0509) or (ECOR50_cds_0498 and ECOR50_cds_0499 and ECOR50_cds_0500 and ECOR50_cds_0501 and ECOR50_cds_0502 and ECOR50_cds_0503 and ECOR50_cds_0504 and ECOR50_cds_0505 and ECOR50_cds_0506 and ECOR50_cds_0507 and ECOR50_cds_0508 and ECOR50_cds_0509) or (ECOR50_cds_0499 and ECOR50_cds_0500 and ECOR50_cds_0501 and ECOR50_cds_0502 and ECOR50_cds_0503 and ECOR50_cds_0504 and ECOR50_cds_0505 and ECOR50_cds_0506 and ECOR50_cds_0507 and ECOR50_cds_0508 and ECOR50_cds_0509 and ECOR50_cds_0510) or (ECOR50_cds_0498 and ECOR50_cds_0499 and ECOR50_cds_0500 and ECOR50_cds_0501 and ECOR50_cds_0502 and ECOR50_cds_0503 and ECOR50_cds_0504 and ECOR50_cds_0505 and ECOR50_cds_0506 and ECOR50_cds_0507 and ECOR50_cds_0508 and ECOR50_cds_0509 and ECOR50_cds_0510) | -
NADPH Quinone Reductase (Menaquinone-8) | H+ + Menaquinone 8 + NADPH → Menaquinol 8 + NADP+ | cytosol | - | ECOR50_cds_0955 or ECOR50_cds_1072 | -
Thiosulfate Dehydrogenase Demethylmenaquinol 8  periplasm | 2-Demethylmenaquinol 8 [cytosol] + 2 H+ [periplasm] + Thiosulfate [periplasm] → 2-Demethylmenaquinone 8 [cytosol] + Hydrogen sulfide [periplasm] + 2 H+ [cytosol] + Sulfite [periplasm] | several | - | ECOR50_cds_0282 and ECOR50_cds_0283 | -
Glycerol-3-phosphate dehydrogenase (demethylmenaquinone-8) | 2-Demethylmenaquinone 8 + Glycerol 3-phosphate → 2-Demethylmenaquinol 8 + Dihydroxyacetone phosphate | cytosol | 1.1.99.5 | (ECOR50_cds_0541 and ECOR50_cds_0543) or (ECOR50_cds_0541 and ECOR50_cds_0542 and ECOR50_cds_0543) | -
Dimethyl sulfoxide reductase (Demethylmenaquinol 8) (periplasm) | 2-Demethylmenaquinol 8 [cytosol] + Dimethyl sulfoxide [periplasm] → 2-Demethylmenaquinone 8 [cytosol] + Dimethyl sulfide [periplasm] + H2O [periplasm] | several | - | ECOR50_cds_0073 or ECOR50_cds_0279 or (ECOR50_cds_1648 and ECOR50_cds_1649 and ECOR50_cds_1650) | -
Hydrogenase (Demethylmenaquinone-8: 2 protons) (periplasm) | 2-Demethylmenaquinone 8 [cytosol] + Hydrogen [cytosol] + 2 H+ [cytosol] → 2-Demethylmenaquinol 8 [cytosol] + 2 H+ [periplasm] | several | 1.18.99.1 | (ECOR50_cds_1105 and ECOR50_cds_1108) or (ECOR50_cds_2271 and ECOR50_cds_2272) or (ECOR50_cds_2271 and ECOR50_cds_2272 and ECOR50_cds_2273) or (ECOR50_cds_1105 and ECOR50_cds_1106 and ECOR50_cds_1107 and ECOR50_cds_1108) | -
Trimethylamine N-oxide reductase (demethylmenaquinol 8) (periplasm) | 2-Demethylmenaquinol 8 [cytosol] + H+ [periplasm] + Trimethylamine N-oxide [periplasm] → 2-Demethylmenaquinone 8 [cytosol] + H2O [periplasm] + Trimethylamine [periplasm] | several | - | ECOR50_cds_0073 or (ECOR50_cds_2290 and ECOR50_cds_2291) | -
NADH dehydrogenase (demethylmenaquinone-8 & 3 protons) (periplasm) | 2-Demethylmenaquinone 8 [cytosol] + 4 H+ [cytosol] + NADH [cytosol] → 2-Demethylmenaquinol 8 [cytosol] + 3 H+ [periplasm] + NAD+ [cytosol] | several | 1.6.5.3 | (ECOR50_cds_0499 and ECOR50_cds_0502 and ECOR50_cds_0504 and ECOR50_cds_0505 and ECOR50_cds_0507) or (ECOR50_cds_0498 and ECOR50_cds_0499 and ECOR50_cds_0500 and ECOR50_cds_0501 and ECOR50_cds_0502 and ECOR50_cds_0504 and ECOR50_cds_0505 and ECOR50_cds_0506 and ECOR50_cds_0507 and ECOR50_cds_0508 and ECOR50_cds_0509) or (ECOR50_cds_0498 and ECOR50_cds_0499 and ECOR50_cds_0500 and ECOR50_cds_0501 and ECOR50_cds_0502 and ECOR50_cds_0503 and ECOR50_cds_0504 and ECOR50_cds_0505 and ECOR50_cds_0506 and ECOR50_cds_0507 and ECOR50_cds_0508 and ECOR50_cds_0509) or (ECOR50_cds_0499 and ECOR50_cds_0500 and ECOR50_cds_0501 and ECOR50_cds_0502 and ECOR50_cds_0503 and ECOR50_cds_0504 and ECOR50_cds_0505 and ECOR50_cds_0506 and ECOR50_cds_0507 and ECOR50_cds_0508 and ECOR50_cds_0509 and ECOR50_cds_0510) or (ECOR50_cds_0498 and ECOR50_cds_0499 and ECOR50_cds_0500 and ECOR50_cds_0501 and ECOR50_cds_0502 and ECOR50_cds_0503 and ECOR50_cds_0504 and ECOR50_cds_0505 and ECOR50_cds_0506 and ECOR50_cds_0507 and ECOR50_cds_0508 and ECOR50_cds_0509 and ECOR50_cds_0510) | -
NADH dehydrogenase (demethylmenaquinone-8 & 0 protons) | 2-Demethylmenaquinone 8 + H+ + NADH → 2-Demethylmenaquinol 8 + NAD+ | cytosol | - | ECOR50_cds_0789 or ECOR50_cds_1996 or ECOR50_cds_2913 or ECOR50_cds_3551 | -
NADPH Quinone Reductase (2-Demethylmenaquinone-8) | 2-Demethylmenaquinone 8 + H+ + NADPH → 2-Demethylmenaquinol 8 + NADP+ | cytosol | - | ECOR50_cds_1072 | -
Thiosulfate Dehydrogenase ubiquinone 8  periplasm | 2 H+ [periplasm] + Ubiquinol-8 [cytosol] + Thiosulfate [periplasm] → Hydrogen sulfide [periplasm] + 2 H+ [cytosol] + Ubiquinone-8 [cytosol] + Sulfite [periplasm] | several | - | ECOR50_cds_0282 and ECOR50_cds_0283 | -

Genes: ECOR50_cds_2928, ECOR50_cds_2929, ECOR50_cds_2930, ECOR50_cds_2932, ECOR50_cds_2933, ECOR50_cds_2927, ECOR50_cds_2931, ECOR50_cds_2934, ECOR50_cds_2935, ECOR50_cds_0797, ECOR50_cds_0799, ECOR50_cds_2277, ECOR50_cds_2278, ECOR50_cds_3210, ECOR50_cds_3211, ECOR50_cds_3209, ECOR50_cds_4599, ECOR50_cds_4600, ECOR50_cds_4598, ECOR50_cds_4601, ECOR50_cds_0073, ECOR50_cds_0279, ECOR50_cds_0370, ECOR50_cds_0371, ECOR50_cds_1649, ECOR50_cds_1648, ECOR50_cds_1650, ECOR50_cds_2520, ECOR50_cds_2521, ECOR50_cds_2522, ECOR50_cds_4507, ECOR50_cds_4508, ECOR50_cds_4509, ECOR50_cds_1260, ECOR50_cds_0541, ECOR50_cds_0543, ECOR50_cds_0542, ECOR50_cds_0709, ECOR50_cds_1588, ECOR50_cds_1105, ECOR50_cds_1108, ECOR50_cds_2271, ECOR50_cds_2272, ECOR50_cds_2273, ECOR50_cds_2788, ECOR50_cds_2789, ECOR50_cds_2791, ECOR50_cds_1106, ECOR50_cds_1107, ECOR50_cds_2355, ECOR50_cds_2786, ECOR50_cds_2787, ECOR50_cds_2790, ECOR50_cds_3665, ECOR50_cds_2878, ECOR50_cds_1743, ECOR50_cds_1744, ECOR50_cds_1745, ECOR50_cds_0789, ECOR50_cds_1996, ECOR50_cds_2913, ECOR50_cds_3551, ECOR50_cds_0499, ECOR50_cds_0502, ECOR50_cds_0504, ECOR50_cds_0505, ECOR50_cds_0507, ECOR50_cds_0498, ECOR50_cds_0500, ECOR50_cds_0501, ECOR50_cds_0506, ECOR50_cds_0508, ECOR50_cds_0509, ECOR50_cds_0503, ECOR50_cds_0510, ECOR50_cds_1072, ECOR50_cds_3920, ECOR50_cds_0955, ECOR50_cds_3961, ECOR50_cds_0354, ECOR50_cds_0355, ECOR50_cds_4499, ECOR50_cds_4497, ECOR50_cds_4500, ECOR50_cds_4777, ECOR50_cds_4778, ECOR50_cds_4780, ECOR50_cds_4498, ECOR50_cds_4779, ECOR50_cds_1201, ECOR50_cds_1202, ECOR50_cds_1625, ECOR50_cds_2370, ECOR50_cds_1071, ECOR50_cds_0254, ECOR50_cds_4192, ECOR50_cds_3233, ECOR50_cds_3234, ECOR50_cds_3235, ECOR50_cds_3236, ECOR50_cds_2290, ECOR50_cds_2291, ECOR50_cds_1448, ECOR50_cds_3433, ECOR50_cds_3685, ECOR50_cds_1642, ECOR50_cds_3608, ECOR50_cds_0282, ECOR50_cds_0283